Path2Models BMID000000142122: Pyrimidine metabolism
Organism: Desulfurococcus fermentans DSM 16532
34 reactions and 36 genes.
The model assigns no subsystems; reactions are grouped by the KEGG pathway of their KEGG reaction, so a group may be only a fragment of its pathway. Arrows are two-way because the pipeline did not curate directions.

reaction | equation | compartment | EC | gene rule | PMID
MNXR56029_i: ATP:UMP phosphotransferase | UDP + ADP <=> ATP + UMP(2-) | intracellular | 2.7.4.14, 2.7.4.22, 2.7.4.25, 2.7.4.4 | pyrH or cmk | -
MNXR56037_i: UMP:diphosphate phospho-alpha-D-ribosyltransferase | uracil + 5-phosphoribosyl diphosphate <=> diphosphate(3-) + UMP(2-) | intracellular | 2.4.2.9 | upp or upp | -
MNXR55810_i: Orotidine-5'-phosphate:diphosphate phospho-alpha-D-ribosyl-transferase | orotate + 5-phosphoribosyl diphosphate <=> diphosphate(3-) + orotidine 5'-phosphate(3-) | intracellular | 2.4.2.10 | pyrE | -
MNXR3967_i: orotidine-5'-phosphate carboxy-lyase (UMP-forming) | H(+) + orotidine 5'-phosphate(3-) <=> CO(2) + UMP(2-) | intracellular | 4.1.1.23 | pyrF | -
MNXR3903_i: Uridine triphosphate pyrophosphohydrolase | H(+) + diphosphate(3-) + UMP(2-) <=> UTP (3-) + H2O | intracellular | 3.1.3.31, 3.1.4.1, 3.6.1.19, 3.6.1.23, 3.6.1.8, 3.6.1.9 | rdgB | -
MNXR59158_i: UTP:RNA uridylyltransferase | diphosphate(3-) + A 3'-phosphopolynucleotide <=> UTP (3-) + A 3'-phosphopolynucleotide | intracellular | 2.7.7.48, 2.7.7.52, 2.7.7.6 | DESFE_RS00170 or DESFE_RS00220 or DESFE_RS00785 or DESFE_RS05740 or DESFE_RS06865 or spt4 or DESFE_RS07285 or DESFE_RS07350 or DESFE_RS07370 or rpoA2 or DESFE_RS07430 or DESFE_RS07435 or DESFE_RS07440 or DESFE_RS00225 or DESFE_RS06815 | -
MNXR59157_i: CTP:RNA cytidylyltransferase (DNA-directed) | A 3'-phosphopolynucleotide + CTP(3-) <=> diphosphate(3-) + A 3'-phosphopolynucleotide | intracellular | 2.7.7.48, 2.7.7.6 | DESFE_RS00170 or DESFE_RS00220 or DESFE_RS00785 or DESFE_RS05740 or DESFE_RS06865 or spt4 or DESFE_RS07285 or DESFE_RS07350 or DESFE_RS07370 or rpoA2 or DESFE_RS07430 or DESFE_RS07435 or DESFE_RS07440 or DESFE_RS00225 or DESFE_RS06815 | -
MNXR14584_i: Deoxycytidine triphosphate:DNA deoxynucleotidyltransferase (DNA-directed) | diphosphate(3-) + DNA <=> dCTP(3-) + DNA | intracellular | 2.7.7.7 | DESFE_RS04430 or DESFE_RS07040 or DESFE_RS07120 | -
MNXR4649_i: 2'-Deoxyuridine 5'-triphosphate:oxydized-thioredoxin 2'-oxidoreductase | thioredoxin + CTP(3-) <=> thioredoxin disulfide + H2O + dCTP(3-) | intracellular | 1.17.4.2 | DESFE_RS06175 | -
MNXR1475_i: dCTP aminohydrolase | H(+) + H2O + dCTP(3-) <=> NH4(+) + dUTP(3-) | intracellular | 3.5.4.13, 3.5.4.14 | dcd | -
MNXR4651_i: 2'-Deoxyuridine 5'-triphosphate:oxydized-thioredoxin 2'-oxidoreductase | thioredoxin disulfide + H2O + dUTP(3-) <=> UTP (3-) + thioredoxin | intracellular | 1.17.4.2 | DESFE_RS06175 | -
MNXR5117_i: NADPH:oxidized-thioredoxin oxidoreductase | H(+) + thioredoxin disulfide + NADPH <=> thioredoxin + NADP(+) | intracellular | 1.6.4.5, 1.8.1.9 | DESFE_RS06880 | -
MNXR16754_i: 5,10-methylenetetrahydrofolate,NADPH:dUMP C-methyltransferase | H(+) + (6R)-5,10-methylenetetrahydrofolate + dUMP + NADPH <=> dTMP + NADP(+) + (6S)-5,6,7,8-tetrahydrofolate | intracellular | 2.1.1.148 | thyX | -
MNXR55303_i: ATP:dTMP phosphotransferase | dTDP + ADP <=> dTMP + ATP | intracellular | 2.7.4.12, 2.7.4.9 | tmk | -
MNXR1476_i: CTP aminohydrolase | H(+) + H2O + CTP(3-) <=> UTP (3-) + NH4(+) | intracellular | 3.5.4.13 | dcd | -
MNXR1317_i: UTP:ammonia ligase (ADP-forming) | 2 H(+) + CTP(3-) + ADP + phosphate <=> UTP (3-) + NH4(+) + ATP | intracellular | 6.3.4.2 | DESFE_RS00825 | -
MNXR1374_i: Cytidine aminohydrolase | H(+) + H2O + cytidine <=> NH4(+) + uridine | intracellular | 3.5.4.5 | DESFE_RS03540 | -
MNXR1478_i: Deoxycytidine aminohydrolase | H(+) + H2O + 2'-deoxycytidine <=> NH4(+) + 2'-deoxyuridine | intracellular | 3.5.4.14, 3.5.4.5 | DESFE_RS03540 | -
MNXR1813_i: deoxyuridine:orthophosphate 2-deoxy-D-ribosyltransferase | 2'-deoxyuridine + phosphate <=> uracil + 2-deoxy-alpha-D-ribose 1-phosphate(2-) | intracellular | 2.4.2.1, 2.4.2.2, 2.4.2.23, 2.4.2.4 | DESFE_RS01185 | -
MNXR5093_i: thymidine:phosphate deoxy-alpha-D-ribosyltransferase | thymidine + phosphate <=> thymine + 2-deoxy-alpha-D-ribose 1-phosphate(2-) | intracellular | 2.4.2.2, 2.4.2.4 | DESFE_RS01185 | -
MNXR4548_i: Uridine:phosphate alpha-D-ribosyltransferase | uridine + phosphate <=> uracil + alpha-D-ribose 1-phosphate(2-) | intracellular | 2.4.2.2, 2.4.2.3 | udp | -
MNXR32700_i: UTP:L-glutamine amido-ligase (ADP-forming) | 2 H(+) + CTP(3-) + ADP + L-glutamate + phosphate <=> UTP (3-) + H2O + ATP + L-glutamine zwitterion | intracellular | 6.3.4.2 | DESFE_RS00825 | -
MNXR1816_i: dUTP nucleotidohydrolase | H2O + dUTP(3-) <=> H(+) + diphosphate(3-) + dUMP | intracellular | 3.6.1.19, 3.6.1.23 | rdgB | -
MNXR56041_i: ATP:dUMP phosphotransferase | dUDP + ADP <=> dUMP + ATP | intracellular | 2.7.4.14, 2.7.4.22, 2.7.4.25, 2.7.4.4, 2.7.4.9, 2.7.4.- | tmk | -
MNXR14585_i: deoxythymidine triphosphate:DNA deoxynucleotidyltransferase (DNA-directed) | diphosphate(3-) + DNA <=> dTTP(3-) + DNA | intracellular | 2.7.7.7 | DESFE_RS04430 or DESFE_RS07040 or DESFE_RS07120 | -
MNXR856_i: carbamoyl-phosphate:L-aspartate carbamoyltransferase | H(+) + N-carbamoyl-L-aspartate(2-) + phosphate <=> carbamoyl phosphate(2-) + L-aspartate(1-) | intracellular | 2.1.3.2 | pyrB | -
MNXR9364_i: (S)-dihydroorotate:fumarate oxidoreductase | orotate + succinate(2-) <=> (S)-dihydroorotate + fumarate(2-) | intracellular | 1.3.98.1 | pyrD | -
MNXR59294_i: (S)-dihydroorotate:quinone oxidoreductase | orotate + a quinol <=> a quinone + (S)-dihydroorotate | intracellular | 1.3.5.2 | pyrD | -
MNXR5700_i: (S)-dihydroorotate:NAD+ oxidoreductase | H(+) + NADH(2-) + orotate <=> (S)-dihydroorotate + NAD(+) | intracellular | 1.3.1.14, 1.3.3.2, 1.3.99.11 | pyrD | -
MNXR1580_i: 5,6-Dihydrouracil amidohydrolase | H2O + 5,6-dihydrouracil <=> H(+) + N-carbamoyl-beta-alaninate | intracellular | 3.5.2.2 | DESFE_RS03625 | -
MNXR55182_i: ATP:CMP phosphotransferase | CDP + ADP <=> ATP + CMP | intracellular | 2.7.4.14, 2.7.4.25, 2.7.4.3 | cmk | -
MNXR55188_i: ATP:dCMP phosphotransferase | dCDP + ADP <=> dCMP(2-) + ATP | intracellular | 2.7.4.14, 2.7.4.25, 2.7.4.- | cmk | -
MNXR55753_i: dCDP nucleotidohydrolase | H2O + dCDP <=> H(+) + dCMP(2-) + phosphate | intracellular | 3.6.1.12, 3.6.1.15, 3.6.1.19, 3.6.1.6, 3.6.1.9 | cmk | -
MNXR55230_i: 5,6-Dihydrothymine amidohydrolase | H2O + 5,6-dihydrothymine <=> H(+) + 3-ureido-isobutyrate | intracellular | 3.5.2.2 | DESFE_RS03625 | -

Genes: pyrH, cmk, thyX, pyrB, pyrD, pyrE, DESFE_RS00170, DESFE_RS00220, DESFE_RS00785, DESFE_RS05740, DESFE_RS06865, spt4, DESFE_RS07285, DESFE_RS07350, DESFE_RS07370, rpoA2, DESFE_RS07430, DESFE_RS07435, DESFE_RS07440, DESFE_RS00225, DESFE_RS06815, dcd, DESFE_RS00825, upp, udp, DESFE_RS03625, DESFE_RS03540, DESFE_RS06880, DESFE_RS06175, DESFE_RS04430, DESFE_RS07040, DESFE_RS07120, tmk, DESFE_RS01185, pyrF, rdgB